# Lysine degradation - Actinoplanes sp. NBRC 14428
KEGG pathway actr00310
Organism: Actinoplanes sp. NBRC 14428 (Prokaryotes > Bacteria > Actinomycetota > Actinoplanes)
The steps and any description are KEGG's general ones. This genome's genes are matched to them by orthology.
Class: Metabolism > Amino acid metabolism

## Reactions
5-Aminopentanoate <=> 5-Oxopentanoate. 5-Aminopentanoate + 2-Oxoglutarate <=> 5-Oxopentanoate + L-Glutamate (R02274, EC 2.6.1.48). Catalysed by 4-aminobutyrate aminotransferase / (S)-3-amino-2-methylpropionate transaminase / 5-aminovalerate transaminase: gabT (Asp14428_02480).
5-Oxopentanoate <=> Glutarate. 5-Oxopentanoate + NAD+ + H2O <=> Glutarate + NADH + H+ (R02401, EC 1.2.1.20). Catalysed by succinate-semialdehyde dehydrogenase / glutarate-semialdehyde dehydrogenase: gabD_2 (Asp14428_14600), Asp14428_61010.
Glutaryl-CoA => Crotonoyl-CoA. Glutaryl-CoA + Electron-transferring flavoprotein <=> Crotonoyl-CoA + Reduced electron-transferring flavoprotein + CO2 (R02488, EC 1.3.8.6). Catalysed by glutaryl-CoA dehydrogenase: Asp14428_42260.
Crotonoyl-CoA => (S)-3-Hydroxybutanoyl-CoA. (S)-3-Hydroxybutanoyl-CoA <=> Crotonoyl-CoA + H2O (R03026, EC 4.2.1.17). Catalysed by enoyl-CoA hydratase: Asp14428_57930, paaG_4 (Asp14428_60200).
Acetoacetyl-CoA => Acetyl-CoA. 2 Acetyl-CoA <=> CoA + Acetoacetyl-CoA (R00238, EC 2.3.1.9). Catalysed by acetyl-CoA C-acetyltransferase: Asp14428_36410, Asp14428_59950.
Enzyme N6-(dihydrolipoyl)lysine => Enzyme N6-(lipoyl)lysine. Enzyme N6-(dihydrolipoyl)lysine + NAD+ <=> Enzyme N6-(lipoyl)lysine + NADH + H+ (R07618, EC 1.8.1.4). Catalysed by dihydrolipoyl dehydrogenase: pdhD_1 (Asp14428_26730).
L-Lysine <=> (3S)-3,6-Diaminohexanoate (R00461, EC 5.4.3.2). Catalysed by lysine 2,3-aminomutase: kamA (Asp14428_06210).
(3S)-3,6-Diaminohexanoate <=> (3S,5S)-3,5-Diaminohexanoate (R03275, EC 5.4.3.3). Catalysed by beta-lysine 5,6-aminomutase alpha subunit: Asp14428_06240; beta-lysine 5,6-aminomutase beta subunit: Asp14428_06250.
(3S,5S)-3,5-Diaminohexanoate <=> (S)-5-Amino-3-oxohexanoic acid. (3S,5S)-3,5-Diaminohexanoate + H2O + NAD+ <=> (S)-5-Amino-3-oxohexanoic acid + Ammonia + NADH + H+ (R03349, EC 1.4.1.11). Catalysed by L-erythro-3,5-diaminohexanoate dehydrogenase: kdd (Asp14428_06220).
(S)-5-Amino-3-oxohexanoic acid => Acetoacetate + L-3-Aminobutyryl-CoA. (S)-5-Amino-3-oxohexanoic acid + Acetyl-CoA <=> L-3-Aminobutyryl-CoA + Acetoacetate (R10564, EC 2.3.1.247). Catalysed by 3-keto-5-aminohexanoate cleavage enzyme: kce (Asp14428_52490).
L-3-Aminobutyryl-CoA => Crotonoyl-CoA. L-3-Aminobutyryl-CoA <=> Crotonoyl-CoA + Ammonia (R03030, EC 4.3.1.14). Catalysed by 3-aminobutyryl-CoA ammonia-lyase: Asp14428_06260.
D-Lysine <=> (2R,5S)-2,5-Diaminohexanoate (R02852, EC 5.4.3.3). Catalysed by beta-lysine 5,6-aminomutase alpha subunit: Asp14428_06240; beta-lysine 5,6-aminomutase beta subunit: Asp14428_06250.
4-Trimethylammoniobutanal => 4-Trimethylammoniobutanoate. 4-Trimethylammoniobutanal + NAD+ + H2O <=> 4-Trimethylammoniobutanoate + NADH + H+ (R03283, EC 1.2.1.3). Catalysed by aldehyde dehydrogenase (NAD+): Asp14428_54810, Asp14428_55870, Asp14428_67020.
